Bacterial secretion system - Corynebacterium ulcerans 210932
KEGG pathway cun03070
Organism: Corynebacterium ulcerans 210932 (Prokaryotes > Bacteria > Actinomycetota > Corynebacterium)
Genes are placed on KEGG's reference pathway by orthology. The organism may not use every step.
Class: Environmental Information Processing > Membrane transport

[Genes]
- secD (Cul210932_1337): Protein translocase subunit SecD [K03072]
- secF (Cul210932_1336): Protein-export membrane protein SecF [K03074]
- secE (Cul210932_0369): Protein translocase subunit [K03073]
- secG (Cul210932_1271): Protein-export membrane protein secG [K03075]
- secY (Cul210932_0452): Protein translocase subunit [K03076]
- secN (Cul210932_1338): Preprotein translocase subunit YajC [K03210]
- yidC1 (Cul210932_2340): Inner membrane protein translocase component YidC [K03217]
- Cul210932_2221: 60Kd inner membrane protein [K03217]
- secA2 (Cul210932_1103): Protein translocase subunit [K03070; EC 7.4.2.8]
- secA1 (Cul210932_0601): Protein translocase subunit [K03070; EC 7.4.2.8]
- ftsY (Cul210932_1518): Signal recognition particle receptor FtsY (SRP receptor) [K03110]
- ffh (Cul210932_1515): Signal recognition particle protein [K03106; EC 3.6.5.4]
- tatA (Cul210932_1146): Sec-independent protein translocase protein [K03116]
- tatB (Cul210932_0880): Sec-independent protein translocase protein [K03117]
- tatC (Cul210932_1145): Sec-independent protein translocase protein [K03118]
